One subsystem of Cherry (AsaLap/PlantGEMs), a genome-scale metabolic model of an organism or community that the file does not name: 3 reactions and 6 genes.

1. isoflavone reductase, putative, EC 1.3.1.-
   4-Fluorocyclohexadiene-cis,cis-1,2-diol + NAD+ -> 4-Fluorocatechol + NADH + H+_c  (cytosol)
   Genes: mRNA:PAV08_REGINAg0377121 or mRNA:PAV01_REGINAg0055641 or mRNA:PAV05_REGINAg0236421 or mRNA:PAV05_REGINAg0236491 or mRNA:PAV05_REGINAg0236431

2. dienelactone hydrolase family protein, EC 3.1.1.45
   5-Fluoromuconolactone + H2O_c -> 2-Maleylacetate + Hydrofluoric acid  (cytosol)
   Genes: mRNA:PAV03_REGINAg0170431

3. dienelactone hydrolase family protein, EC 3.1.1.45
   4-Fluoromuconolactone + H2O_c -> 2-Maleylacetate + Hydrofluoric acid  (cytosol)
   Genes: mRNA:PAV03_REGINAg0170431

Subsystem: Fluorobenzoate degradation